A KEGG organism pathway
Organism: Bdellovibrio sp. ZAP7 (Prokaryotes > Bacteria > Bdellovibrionota > Bdellovibrio)
The steps and any description are KEGG's general ones. This genome's genes are matched to them by orthology.

## Reactions
* 3-Oxo-OPC8-CoA => OPC6-CoA. OPC6-CoA + Acetyl-CoA <=> CoA + 3-Oxo-OPC8-CoA (R07891, EC 2.3.1.16). Catalysed by acetyl-CoA acyltransferase: DOM22_11350.
* 3-Oxo-OPC6-CoA => OPC4-CoA. OPC4-CoA + Acetyl-CoA <=> CoA + 3-Oxo-OPC6-CoA (R07895, EC 2.3.1.16). Catalysed by acetyl-CoA acyltransferase: DOM22_11350.
* 3-Oxo-OPC4-CoA => (+)-7-Isojasmonic acid CoA. (+)-7-Isojasmonic acid CoA + Acetyl-CoA <=> CoA + 3-Oxo-OPC4-CoA (R07899, EC 2.3.1.16). Catalysed by acetyl-CoA acyltransferase: DOM22_11350.
* Phosphatidylcholine => (9Z,12Z,15Z)-Octadecatrienoic acid. Phosphatidylcholine + H2O <=> 1-Acyl-sn-glycero-3-phosphocholine + (9Z,12Z,15Z)-Octadecatrienoic acid (R07859, EC 3.1.1.4). Catalysed by phospholipase A1/A2: DOM22_06755.
* Phosphatidylcholine => (9Z,12Z,15Z)-Octadecatrienoic acid. Phosphatidylcholine + H2O <=> 2-Acyl-sn-glycero-3-phosphocholine + (9Z,12Z,15Z)-Octadecatrienoic acid (R07860, EC 3.1.1.32). Catalysed by phospholipase A1/A2: DOM22_06755.

Name of this pathway: alpha-Linolenic acid metabolism - Bdellovibrio sp. ZAP7
KEGG pathway bdz00592
Class: Metabolism > Lipid metabolism
